One subsystem of KBase model GCF_001302585.1, a genome-scale metabolic model of Kibdelosporangium phytohabitans: 19 reactions and 32 genes.
The model file names no subsystems; reactions are grouped by the subsystem or pathway that their identifiers have in BiGG, VMH, KEGG or MetaCyc, so a group may be only a fragment of its pathway.

1. L-arogenate:NADP+ oxidoreductase, EC 1.3.1.78, 1.3.1.79
   NADP + Pretyrosine => NADPH + CO2 + L-Tyrosine  (cytosol)
   Genes: AOZ06_RS01245

2. Shikimate:NADP+ 3-oxidoreductase, EC 1.1.1.25, 1.1.1.282
   NADP + Shikimate <=> NADPH + H+ + 3-Dehydroshikimate  (cytosol)
   Genes: AOZ06_RS36830

3. L-arogenate:2-oxoglutarate aminotransferase, EC 2.6.1.57, 2.6.1.78
   Oxaloacetate + Pretyrosine <=> L-Aspartate + Prephenate  (cytosol)
   Genes: AOZ06_RS01115

4. prephenate hydro-lyase (decarboxylating; phenylpyruvate-forming), EC 4.2.1.51, 4.2.1.91
   H+ + Prephenate => H2O + CO2 + Phenylpyruvate  (cytosol)
   Genes: AOZ06_RS00775

5. Phosphoenolpyruvate:D-erythrose-4-phosphate C-(1-carboxyvinyl)transferase (phosphate hydrolysing, 2-carboxy-2-oxoethyl-forming), EC 2.5.1.54, 4.1.2.15
   H2O + Phosphoenolpyruvate + D-Erythrose4-phosphate => Phosphate + DAHP  (cytosol)
   Genes: AOZ06_RS13750 and AOZ06_RS21675 and AOZ06_RS18870

6. 2-Dehydro-3-deoxy-D-arabino-heptonate 7-phosphate phosphate-lyase (cyclyzing), EC 4.2.3.4
   DAHP => Phosphate + 5-Dehydroquinate  (cytosol)
   Genes: AOZ06_RS36765 or AOZ06_RS26450

7. 3-Dehydroquinate hydro-lyase, EC 4.2.1.10
   5-Dehydroquinate => H2O + 3-Dehydroshikimate  (cytosol)
   Genes: AOZ06_RS36760

8. L-arogenate:NAD+ oxidoreductase, EC 1.3.1.43, 1.3.1.79
   NAD + Pretyrosine => NADH + CO2 + L-Tyrosine  (cytosol)
   Genes: AOZ06_RS01245

9. ATP:shikimate 3-phosphotransferase, EC 2.7.1.71
   ATP + Shikimate => ADP + H+ + 3-phosphoshikimate  (cytosol)

10. Phosphoenolpyruvate:3-phosphoshikimate 5-O-(1-carboxyvinyl)-transferase, EC 2.5.1.19
   Phosphoenolpyruvate + 3-phosphoshikimate <=> Phosphate + 5-O--1-Carboxyvinyl-3-phosphoshikimate  (cytosol)
   Genes: AOZ06_RS47970

11. 5-O-(1-Carboxyvinyl)-3-phosphoshikimate phosphate-lyase (chorismate-forming), EC 4.2.3.5
   5-O--1-Carboxyvinyl-3-phosphoshikimate => Phosphate + Chorismate  (cytosol)
   Genes: AOZ06_RS36775

12. Chorismate pyruvate-lyase (amino-accepting), EC 4.1.3.27
   L-Glutamine + Chorismate => Pyruvate + L-Glutamate + H+ + Anthranilate  (cytosol)
   Genes: AOZ06_RS43355 and AOZ06_RS00140 and AOZ06_RS21705 and AOZ06_RS21700

13. N-(5-Phospho-D-ribosyl)anthranilate:pyrophosphate phosphoribosyl-transferase, EC 2.4.2.18
   Anthranilate + PRPP => PPi + H+ + N-5-phosphoribosyl-anthranilate  (cytosol)
   Genes: AOZ06_RS42075 and AOZ06_RS22120 and AOZ06_RS13480 and AOZ06_RS21695

14. N-(5-Phospho-beta-D-ribosyl)anthranilate ketol-isomerase, EC 5.3.1.24
   N-5-phosphoribosyl-anthranilate <=> 1-(2-carboxyphenylamino)-1-deoxyribulose 5-phosphate  (cytosol)
   Genes: AOZ06_RS30945

15. 1-(2-Carboxyphenylamino)-1-deoxy-D-ribulose-5-phosphate carboxy-lyase(cyclizing), EC 4.1.1.48
   H+ + 1-(2-carboxyphenylamino)-1-deoxyribulose 5-phosphate => H2O + CO2 + Indoleglycerol phosphate  (cytosol)
   Genes: AOZ06_RS42050 and AOZ06_RS22085 and AOZ06_RS43345 and AOZ06_RS21690

16. (1S,2R)-1-C-(indol-3-yl)glycerol 3-phosphate D-glyceraldehyde-3-phosphate-lyase, EC 4.1.2.8, 4.2.1.20
   Indoleglycerol phosphate <=> Glyceraldehyde3-phosphate + indol  (cytosol)
   Genes: AOZ06_RS21685 and AOZ06_RS21680 and AOZ06_RS43335 and AOZ06_RS42070 and AOZ06_RS22115 and AOZ06_RS43340

17. L-serine hydro-lyase (adding indole; L-tryptophan-forming), EC 4.2.1.122, 4.2.1.20
   L-Serine + indol => H2O + L-Tryptophan  (cytosol)
   Genes: AOZ06_RS21685 and AOZ06_RS43335 and AOZ06_RS43340 and AOZ06_RS42070 and AOZ06_RS22115 and AOZ06_RS21680

18. Chorismate pyruvatemutase, EC 5.4.99.5
   Chorismate => Prephenate  (cytosol)
   Genes: AOZ06_RS34165

19. chorismate pyruvate-lyase (amino-accepting; anthranilate-forming), EC 4.1.3.27
   NH3 + Chorismate => H2O + Pyruvate + H+ + Anthranilate  (cytosol)
   Genes: AOZ06_RS21700 and AOZ06_RS43355 and AOZ06_RS21705 and AOZ06_RS00140

Subsystem: Phenylalanine, tyrosine and tryptophan biosynthesis